AGORA2 Salmonella enterica subsp enterica serovar Newport str CVM 35185, a genome-scale metabolic model of Salmonella enterica subsp enterica serovar Newport str CVM 35185: subsystems with one or two reactions

- 2-Chloro-cis,cis-muconate + H+ <=> Hydrochloric Acid + trans-4-Carboxymethylenebut-2-en-4-olide in the cytosol. 2-chloro-2,5-dihydro-5-oxofuran-2-acetate lyase (decyclizing), encoded by WP_001129708.1.
- 2-Chloro-2,5-dihydro-5-oxofuran-2-acetate <=> 3-Chloro-cis,cis-muconate + H+ in the cytosol. (2R)-2-chloro-2,5-dihydro-5-oxofuran-2-acetate lyase (ring-opening), encoded by WP_001129708.1.
Subsystem: Chlorocyclohexane and chlorobenzene degradation

- (Hydroxymethylphenyl)succinyl-CoA + NAD+ <=> Benzoylsuccinyl-CoA + H+ + NADH in the cytosol. (3S)-3-Hydroxyacyl-CoA:NAD+ oxidoreductase, encoded by SEEN185_RS43275 or SEEN185_RS37120.
- 4-Methylmuconolactone <=> 3-Methylmuconolactone in the cytosol. 4-Carboxymethyl-4-methylbut-2-en-1,4-olide methylmutase, encoded by WP_000098736.1.
Subsystem: Toluene degradation

- 3-hydroxypropanoyl-CoA(4-) <=> H2O + acryloyl-CoA(4-) in the cytosol. 3-Hydroxypropionyl-CoA hydro-lyase, encoded by (SEEN185_RS43275 or SEEN185_RS37120) or (WP_001069113.1 or SEEN185_RS38795).
Subsystem: Carbon fixation pathways in prokaryotes

- 8-[(1R,2R)-3-Oxo-2-{(Z)-pent-2-enyl}cyclopentyl]octanoate + NADP+ <=> 9(S),13(S)-12-Oxo-PDA + H+ + NADPH in the cytosol. 8-[(1R,2R)-3-oxo-2-{(Z)-pent-2-enyl}cyclopentyl]octanoate:NADP+ 4-oxidoreductase, encoded by WP_000814345.1.
Subsystem: alpha-Linolenic acid metabolism

- 2-Aminobut-2-enoate + H2O <=> 2-Oxobutanoate + Ammonium in the cytosol. 2-Aminobut-2-enoate aminohydrolase (spontaneous), encoded by SEEN185_RS28485.
Subsystem: Glycine, serine and threonine metabolism

- (2-Aminoethyl)phosphonate + Pyruvate => L-alanine + Phosphonoacetaldehyde in the cytosol. 2 aminoethylphosphonate pyruvate transaminase (EC 2.6.1.37), encoded by SEEN185_RS40395.
Subsystem: Phosphonate and phosphinate metabolism

- Biuret + H2O <=> Allophanate + Ammonium in the cytosol. biuret amidohydrolase, encoded by WP_000114987.1 or SEEN185_RS25505.
- Biuret + H2O + H+ <=> CO2 + Ammonium + Urea in the cytosol. Biuret amidohydrolase, encoded by WP_000114987.1 or SEEN185_RS25505.
Subsystem: Atrazine degradation

- Benzamide [extracellular space] <=> Benzamide [periplasm]. Benzamide diffusion extracellular to periplasm, no gene assigned.
Subsystem: Transport, extracellular

- cis-1,2-dihydroxycyclohexa-3,5-diene-1-carboxylate + NAD+ => Catechol + CO2 + H+ + NADH in the cytosol. 1,2-dihydrodihydroxybenzoate dehydrogenase (EC 1.3.1.25), encoded by WP_001112175.1.
- 4-Carboxy-2-hydroxymuconate semialdehyde + H2O <=> 4-Carboxy-2-oxo-4-pentenoate + Formate + H+ in the cytosol. 4-Carboxy-2-hydroxymuconate semialdehyde Hydrolase, encoded by SEEN185_RS28090.
Subsystem: Benzoate degradation

- (3S)-Citryl-CoA <=> Acetyl-CoA + H+ + Oxaloacetate in the cytosol. (3S)-citryl-CoA oxaloacetate-lyase (acetyl-CoA-forming), encoded by WP_000478653.1 or SEEN185_RS31305.
Subsystem: C5-branched dibasic acid metabolism

- 2 Ferrocytochrome C + Hydrogen peroxide + 2 H+ => 2 Ferricytochrome c + 2 H2O in the cytosol. Cytochrome c peroxidase (EC 1.11.1.5), encoded by WP_000724476.1.
- H2O + Diphosphate => H+ + 2 phosphate in the cytosol. Inorganic Diphosphatase (EC 3.6.1.1), encoded by (WP_000055079.1 or SEEN185_RS36595) or WP_001231950.1.
Subsystem: Oxidative phosphorylation

- H2O + Isochorismate => 2,3-Dihydro-2,3-dihydroxybenzoate + Pyruvate in the cytosol. isochorismatase (EC 3.3.2.1), encoded by SEEN185_RS39640 or WP_001007166.1.
- 2,3-Dihydro-2,3-dihydroxybenzoate + NAD+ <=> 2,3-Dihydroxybenzoate + H+ + NADH in the cytosol. 2,3-dihydro-2,3-dihydroxybenzoate dehydrogenase (EC 1.3.1.28), encoded by SEEN185_RS39635.
Subsystem: Biosynthesis of siderophore group nonribosomal peptides

- 2,6-Dihydroxypseudooxynicotine + H2O <=> 2,6-Dihydroxypyridine + 4-Methylaminobutyrate + H+ in the cytosol. 2,6-dihydroxypseudooxynicotine hydrolase, encoded by SEEN185_RS28090.
- 2,3-Dimethylmalate <=> Propionate + Pyruvate in the cytosol. 2,3-Dimethylmalate pyruvate-lyase, encoded by WP_000640013.1.
Subsystem: Nicotine degradation

- L-Glutamyl-tRNA(Glu) + H+ + NADPH => L-Glutamate 1-semialdehyde + NADP+ + tRNA (Glu) in the cytosol. glutamyl-tRNA reductase (EC 1.2.1.70), encoded by WP_000173208.1 or SEEN185_RS26965.
- ATP + L-glutamate + tRNA (Glu) => AMP + L-Glutamyl-tRNA(Glu) + Diphosphate in the cytosol. Glutamyl-tRNA synthetase (EC 6.1.1.17), encoded by SEEN185_RS43415.
Subsystem: tRNA Charging

- Mercury + NADP+ <=> H+ + Hg2+ + NADPH in the cytosol. Hg:NADP+ oxidoreductase, encoded by SEEN185_RS27965.
Subsystem: Inorganic ion metabolism

- 2-Hydroxy-6-oxo-7-methylocta-2,4-dienoate + H2O <=> H+ + Isobutyrate, 2-Methylpropanoate + 2-Oxopent-4-enoate in the cytosol. 2-Hydroxy-6-oxo-7-methylocta-2,4-dienoate acylhydrolase, encoded by SEEN185_RS28090.
- Acetate + H+ + 2-Oxopent-4-enoate <=> 2-Hydroxy-6-oxo-hept-2,4-dienoate + H2O in the cytosol. 2-hydroxymuconic semi-aldehyde (m-xylene), encoded by SEEN185_RS28090.
Subsystem: Xylene degradation

- 5(S)-HPETE(1-) + 2 Reduced glutathione => 5(S)-HETE + Oxidized glutathione + H2O in the cytosol. Glutathione Peroxidase (EC 1.11.1.9), encoded by WP_001181565.1 or SEEN185_RS30615.
Subsystem: Arachidonic acid metabolism

- Protein serine <=> [Protein]-D-serine in the cytosol. [Protein]-L-serine epimerase, encoded by WP_000201804.1 or SEEN185_RS43870.
- ATP + Protein histidine => ADP + H+ + Protein N-pros-phosphohistidine in the cytosol. ATP:protein-L-histidine N(pi)-phosphotransferase, encoded by WP_000095689.1 or SEEN185_RS29835 or WP_000120657.1 or SEEN185_RS43015.
Subsystem: Histone phosphorylation

- cis-2-Methyl-5-isopropylhexa-2,5-dienal + H2O + NAD+ <=> cis-2-Methyl-5-isopropylhexa-2,5-dienoic acid + 2 H+ + NADH in the cytosol. cis-2-Methyl-5-isopropylhexa-2,5-dienal dehydrogenase, encoded by WP_000799940.1 or SEEN185_RS35205 or WP_001289138.1.
- H2O + NAD+ + trans-2-Methyl-5-isopropylhexa-2,5-dienal <=> 2 H+ + NADH + trans-2-Methyl-5-isopropylhexa-2,5-dienoic acid in the cytosol. trans-2-Methyl-5-isopropylhexa-2,5-dienal dehydrogenase, encoded by WP_000799940.1 or SEEN185_RS35205 or WP_001289138.1.
Subsystem: Limonene and pinene degradation

- N-methylputrescinium(2+) + O2 => 1-methylpyrrolinium + Hydrogen peroxide + Ammonium in the cytosol. N-Methylputrescine:Oxygen Oxidoreductase (Deaminating) (EC 1.4.3.6), encoded by WP_001094307.1.
Subsystem: Alkaloid synthesis

- 2-Methylnaphthalene + Fumarate => Naphthyl-2-methyl-succinic acid in the cytosol. Spore photoproduct lyase (EC 4.1.99.-), encoded by WP_001076978.1.
- Naphthyl-2-methyl-succinic acid + Succinyl-CoA <=> Naphthyl-2-methyl-succinyl-CoA + Succinate in the cytosol. Acetyl-CoA:acetoacetyl-CoA transferase, alpha subunit (EC 2.8.3.8) (EC 2.8.3.-), encoded by SEEN185_RS30535 and SEEN185_RS30535.
Subsystem: Naphthalene degradation

- Ornithine <=> D-ornithinium(1+) in the cytosol. Ornithine racemase, encoded by SEEN185_RS43275 or SEEN185_RS37120.
Subsystem: D-Arginine and D-ornithine metabolism

- ATP + CoA + H+ + oxalate(2-) <=> AMP + oxalyl-CoA + Diphosphate in the cytosol. Oxalate:CoA ligase (AMP-forming) (EC 6.2.1.8), encoded by WP_000153649.1 or SEEN185_RS28060.
Subsystem: Oxalate metabolism

- (Z)-Phenylacetaldehyde oxime <=> Benzyl cyanide + H2O in the cytosol. (Z)-phenylacetaldehyde-oxime hydro-lyase, encoded by SEEN185_RS39210 or SEEN185_RS38290 or WP_000197898.1.
Subsystem: Cyanoamino acid metabolism

- H2O + Phosphonoacetaldehyde => Acetaldehyde + phosphate in the cytosol. phosphonoacetaldehyde hydrolase (EC 3.11.1.1), encoded by WP_001532879.1 or SEEN185_RS40390.
Subsystem: Aminophosphonate metabolism

- H2O + pantetheine => cysteaminium + (R)-Pantothenate in the cytosol. (R)-Pantetheine Amidohydrolase (EC 3.5.1.92), encoded by SEEN185_RS30770 or WP_000368462.1.
- N-[(R)-pantothenoyl]-L-cysteinate + ATP <=> N-((R)-4-Phosphopantothenoyl)-L-cysteine + ADP + H+ in the cytosol. ATP:Pantothenate 4-Phosphotransferase (EC 2.7.1.33), encoded by SEEN185_RS26855.
Subsystem: CoA catabolism

- ATP + Lipoate <=> lipoyl-AMP(1-) + Diphosphate in the cytosol. RE1944 (EC 2.3.1.65), encoded by SEEN185_RS32275 or SEEN185_RS32270.
Subsystem: Lipoate metabolism

- H2O + 1-phosphatidyl-1D-myo-inositol 3-phosphate(3-) <=> 1-phosphatidyl-1D-myo-inositol(1-) + phosphate in the cytosol. RE3270C, encoded by WP_000106856.1.
Subsystem: Phosphatidylinositol phosphate metabolism

- H2O + Sedoheptulose 1,7-bisphosphate => phosphate + Sedoheptulose 7-phosphate in the cytosol. Sedoheptulose 1,7-bisphosphate 1-phosphohydrolase, encoded by SEEN185_RS27865.
Subsystem: Carbon fixation in photosynthetic organisms

- S-Adenosyl-L-methionine + Phospholipid olefinic fatty acid <=> S-Adenosyl-L-homocysteine + H+ + Phospholipid methylene fatty acid in the cytosol. S-Adenosyl-L-methionine:unsaturated-phospholipid methyltransferase, encoded by SEEN185_RS37060.
Subsystem: Isoquinoline alkaloid biosynthesis

- NAD+ + 5beta-cholestane-3alpha,7alpha,26-triol <=> H+ + NADH + 3alpha,7alpha-dihydroxy-5beta-cholestan-26-al in the cytosol. Alcohol Dehydrogenase Bile Acid Biosynthesis, encoded by SEEN185_RS45435 or WP_000864928.1 or SEEN185_RS36345 or WP_000152557.1.
Subsystem: Bile acid synthesis